One subsystem of KBase model GCF_000246855.1, a genome-scale metabolic model of Niastella koreensis GR20-10: 23 reactions and 23 genes.
The model file names no subsystems; reactions are grouped by the subsystem or pathway that their identifiers have in BiGG, VMH, KEGG or MetaCyc, so a group may be only a fragment of its pathway.

reaction | equation | compartment | EC | gene rule | PMID
trans-4-Hydroxy-L-proline 2-epimerase | trans-4-Hydroxy-L-proline ⇌ cis-4-Hydroxy-D-proline | cytosol | 5.1.1.8 | NIAKO_RS12690 | -
1-Pyrroline-4-hydroxy-2-carboxylate aminohydrolase (decyclizing) | NH3 + 2,5-Dioxopentanoate → H2O + H+ + 1-Pyrroline-4-hydroxy-2-carboxylate | cytosol | 3.5.4.22 | NIAKO_RS25855 | -
L-Arginine iminohydrolase | H2O + L-Arginine → NH3 + Citrulline | cytosol | 3.5.3.6 | NIAKO_RS04840 | -
N2-Acetyl-L-ornithine:2-oxoglutarate aminotransferase | 2-Oxoglutarate + N-Acetylornithine ⇌ L-Glutamate + 2-Acetamido-5-oxopentanoate | cytosol | 2.6.1.11 | NIAKO_RS28025 | -
ATP:L-glutamate 5-phosphotransferase | ATP + L-Glutamate ⇌ ADP + L-Glutamyl 5-phosphate | cytosol | 2.7.2.11 | NIAKO_RS35890 | -
L-glutamate-5-semialdehyde:NADP+ 5-oxidoreductase (phosphorylating) | NADPH + H+ + L-Glutamyl 5-phosphate → NADP + Phosphate + L-Glutamate5-semialdehyde | cytosol | 1.2.1.41 | NIAKO_RS35895 | -
L-glutamate 5-semialdehyde dehydratase (spontaneous) | L-Glutamate5-semialdehyde → H2O + H+ + 1-Pyrroline-5-carboxylate | cytosol | - | - | -
L-Proline:NADP+ 5-oxidoreductase | NADP + L-Proline ⇌ NADPH + 2 H+ + 1-Pyrroline-5-carboxylate | cytosol | 1.5.1.2 | NIAKO_RS23135 | -
L-Proline:NAD+ 5-oxidoreductase | NAD + L-Proline ⇌ NADH + 2 H+ + 1-Pyrroline-5-carboxylate | cytosol | 1.5.1.2 | NIAKO_RS23135 | -
L-Ornithine:2-oxo-acid aminotransferase | 2-Oxoglutarate + Ornithine ⇌ L-Glutamate + L-Glutamate5-semialdehyde | cytosol | 2.6.1.13 | NIAKO_RS20350 | -
L-Glutamate 5-semialdehyde:NAD+ oxidoreductase | H2O + NAD + L-Glutamate5-semialdehyde → NADH + L-Glutamate + 2 H+ | cytosol | 1.2.1.88, 1.5.1.12 | NIAKO_RS05735 | -
4-Guanidinobutanamide amidohydrolase | H2O + 4-Guanidinobutanamide → NH3 + 4-Guanidinobutanoate | cytosol | 3.5.1.4 | NIAKO_RS02255 and NIAKO_RS21480 | -
L-arginine carboxy-lyase (agmatine-forming) | L-Arginine + H+ → CO2 + Agmatine | cytosol | 4.1.1.19 | NIAKO_RS10750 | -
Agmatine amidinohydrolase | H2O + Agmatine → Urea + Putrescine | cytosol | 3.5.3.11 | NIAKO_RS07460 | -
Agmatine iminohydrolase | H2O + Agmatine → NH3 + N-Carbamoylputrescine | cytosol | 3.5.3.12 | NIAKO_RS21475 | -
ATP:N-acetyl-L-glutamate 5-phosphotransferase | ATP + N-Acetyl-L-glutamate ⇌ ADP + n-acetylglutamyl-phosphate | cytosol | 2.7.2.8 | NIAKO_RS28035 | -
L-Arginine amidinohydrolase | H2O + L-Arginine → Ornithine + Urea | cytosol | 3.5.3.1 | NIAKO_RS13965 | -
L-ornithine ammonia-lyase (cyclizing; L-proline-forming) | Ornithine → NH3 + L-Proline | cytosol | 4.3.1.12 | NIAKO_RS11490 | -
N2-Acetyl-L-ornithine amidohydrolase | H2O + N-Acetylornithine ⇌ Acetate + Ornithine | cytosol | 3.5.1.14, 3.5.1.16 | NIAKO_RS28040 | -
Carbamoyl-phosphate:L-ornithine carbamoyltransferase | Ornithine + Carbamoylphosphate → Phosphate + H+ + Citrulline | cytosol | 2.1.3.3 | NIAKO_RS28030 | -
4-Aminobutyraldehyde:NAD+ oxidoreductase | H2O + NADP + 4-Aminobutanal → NADPH + 2 H+ + GABA | cytosol | 1.2.1.3 | NIAKO_RS17870 and NIAKO_RS32530 | -
4-aminobutanal:NAD+ 1-oxidoreductase | H2O + NAD + 4-Aminobutanal → NADH + 2 H+ + GABA | cytosol | 1.2.1.-, 1.2.1.19, 1.2.1.3 | NIAKO_RS17870 and NIAKO_RS32530 | -
Urea-1-carboxylate amidohydrolase | H2O + 3 H+ + Allophanate → 2 CO2 + 2 NH3 | cytosol | 3.5.1.54 | NIAKO_RS07940 and NIAKO_RS07945 | -

Subsystem: Arginine and proline metabolism